# Metabolic pathways - Yersinia intermedia (part 9 of 10)
KEGG pathway yin01100
Organism: Yersinia intermedia (Prokaryotes > Bacteria > Enterobacteria > Yersinia)
Projected from a reference pathway through KEGG orthologs, so not all of it need apply to this organism.

## Further reactions
  Allantoate <=> (S)-Ureidoglycine. Allantoate + H2O <=> (S)-Ureidoglycine + Ammonia + CO2 (R02423, EC 3.5.3.9). Catalysed by allantoate deiminase: CH53_2772, allC (CH53_62).
  (S)-Ureidoglycine <=> (S)-Ureidoglycolate. (S)-Ureidoglycine + H2O <=> (S)-Ureidoglycolate + Ammonia (R05554, EC 3.5.3.26). Catalysed by (S)-ureidoglycine aminohydrolase: CH53_63.
  (S)-Ureidoglycolate <=> Urea. (S)-Ureidoglycolate <=> Glyoxylate + Urea (R00776, EC 4.3.2.3). Catalysed by ureidoglycolate lyase: allA (CH53_72).
  Urea <=> HCO3-. Urea + 2 H2O <=> HCO3- + 2 Ammonia (R13420, EC 3.5.1.5). Catalysed by urease subunit alpha: ureC (CH53_729); urease subunit beta: ureB (CH53_730); urease subunit gamma: ureA (CH53_731).
  HCO3- <=> CO2. HCO3- + H+ <=> CO2 + H2O (R10092, EC 4.2.1.1). Catalysed by carbonic anhydrase: CH53_2567, CH53_2653, can (CH53_982); carbonic anhydrase: cah (CH53_274).
  (S)-Ureidoglycolate <=> Oxalureate. (S)-Ureidoglycolate + NAD+ <=> Oxalureate + NADH + H+ (R02935, EC 1.1.1.350). Catalysed by ureidoglycolate dehydrogenase (NAD+): allD (CH53_61).
  (S)-Ureidoglycolate <=> Oxalureate. (S)-Ureidoglycolate + NADP+ <=> Oxalureate + NADPH + H+ (R02936, EC 1.1.1.154). Catalysed by ureidoglycolate dehydrogenase (NAD+): allD.
  (S)-Ureidoglycine <=> Glycine. (S)-Ureidoglycine + Glyoxylate <=> Glycine + Oxalureate (R10908, EC 2.6.1.112). Catalysed by (S)-ureidoglycine---glyoxylate transaminase: CH53_2771.
  Starch <=> Dextrin. Starch <=> Dextrin + Maltose (R02112, EC 3.2.1.1). Catalysed by alpha-amylase: CH53_1705, CH53_3615.
  Maltodextrin <=> Maltose. Maltodextrin + H2O <=> Maltose (R11262, EC 3.2.1.1). Catalysed by alpha-amylase: CH53_1705, CH53_3615.
  Maltose <=> D-Glucose. Maltose + H2O <=> 2 D-Glucose (R00028, EC 3.2.1.20). Catalysed by alpha-glucosidase: CH53_2646, CH53_2826.
  Maltose <=> D-Glucose. Amylose + n D-Glucose <=> n Maltose (R05196, EC 2.4.1.25). Catalysed by 4-alpha-glucanotransferase: malQ.
  S-Adenosyl-L-homocysteine <=> S-Inosyl-L-homocysteine. S-Adenosyl-L-homocysteine + H2O <=> S-Inosyl-L-homocysteine + Ammonia (R00193, EC 3.5.4.28). Catalysed by 5-methylthioadenosine/S-adenosylhomocysteine deaminase: CH53_2948.
  Tetrahydrobiopterin <=> 7,8-Dihydrobiopterin. Tetrahydrobiopterin + NADP+ <=> 7,8-Dihydrobiopterin + NADPH + H+ (R11765, EC 1.5.1.3). Catalysed by dihydrofolate reductase: folA.
  O-Acetyl-L-serine <=> S-Sulfo-L-cysteine. O-Acetyl-L-serine + Thiosulfate <=> S-Sulfo-L-cysteine + Acetate (R03132, EC 2.5.1.144). Catalysed by S-sulfo-L-cysteine synthase (O-acetyl-L-serine-dependent): cysM (CH53_540).
  Reduced FMN <=> Prenylated FMNH2. Dimethylallyl phosphate + Reduced FMN <=> Prenylated FMNH2 + Orthophosphate (R11225, EC 2.5.1.129). Catalysed by flavin prenyltransferase: CH53_405.
  L-Ribulose 5-phosphate <=> L-Ribulose. ATP + L-Ribulose <=> ADP + L-Ribulose 5-phosphate (R02439, EC 2.7.1.16). Catalysed by L-ribulokinase: araB.
  S-(Hydroxymethyl)glutathione <=> S-Formylglutathione. S-(Hydroxymethyl)glutathione + NAD+ <=> S-Formylglutathione + NADH + H+ (R06983, EC 1.1.1.284). Catalysed by S-(hydroxymethyl)glutathione dehydrogenase / alcohol dehydrogenase: CH53_3264.
  S-Formylglutathione <=> Formate. S-Formylglutathione + H2O <=> Formate + Glutathione (R00527, EC 3.1.2.12). Catalysed by S-formylglutathione hydrolase: fghA (CH53_3263).
  Trimethylamine <=> Trimethylamine N-oxide. Trimethylamine + 2 Ferricytochrome c + H2O <=> Trimethylamine N-oxide + 2 Ferrocytochrome c + 2 H+ (R02560, EC 1.7.2.3). Catalysed by trimethylamine-N-oxide reductase (cytochrome c): CH53_237.
  Molybdoenzyme molybdenum cofactor <=> Guanylyl molybdenum cofactor. Molybdoenzyme molybdenum cofactor + GTP <=> Guanylyl molybdenum cofactor + Diphosphate (R11581, EC 2.7.7.77). Catalysed by molybdenum cofactor guanylyltransferase: mobA (CH53_1799).
  5-Oxoproline <=> L-Glutamate. ATP + 5-Oxoproline + 2 H2O <=> ADP + Orthophosphate + L-Glutamate (R00251, EC 3.5.2.9). Catalysed by 5-oxoprolinase (ATP-hydrolysing) subunit A: CH53_3133; 5-oxoprolinase (ATP-hydrolysing) subunit B: CH53_3131; 5-oxoprolinase (ATP-hydrolysing) subunit C: CH53_3132.
  Propanoate <=> Propanoyl-CoA. ATP + Propanoate + CoA <=> AMP + Diphosphate + Propanoyl-CoA (R00925, EC 6.2.1.1). Catalysed by acetyl-CoA synthetase: acs.
  Propanoate <=> Propanoyl phosphate. ATP + Propanoate <=> ADP + Propanoyl phosphate (R01353, EC 2.7.2.1, 2.7.2.15). Catalysed by acetate kinase: ackA; propionate kinase: ackA (CH53_1391); propionate kinase: ackA (CH53_3350).
  D-Galactosamine 6-phosphate <=> D-Tagatose 6-phosphate. D-Galactosamine 6-phosphate + H2O <=> D-Tagatose 6-phosphate + Ammonia (R08365, EC 3.5.99.-). Catalysed by D-galactosamine 6-phosphate deaminase/isomerase: CH53_245.
  D-Tagatose 6-phosphate <=> D-Tagatose 1,6-bisphosphate. D-Tagatose 6-phosphate + ATP <=> D-Tagatose 1,6-bisphosphate + ADP (R03236, EC 2.7.1.11). Catalysed by 6-phosphofructokinase 1: pfkA; 6-phosphofructokinase 2: pfkB.
  D-Tagatose 1,6-bisphosphate <=> D-Glyceraldehyde 3-phosphate. D-Tagatose 1,6-bisphosphate <=> Glycerone phosphate + D-Glyceraldehyde 3-phosphate (R01069, EC 4.1.2.40). Catalysed by tagatose 1,6-diphosphate aldolase GatY/KbaY: CH53_246; D-tagatose-1,6-bisphosphate aldolase subunit GatZ/KbaZ: CH53_239.
  D-Tagatose 6-phosphate <=> D-Tagatose 1,6-bisphosphate. CTP + D-Tagatose 6-phosphate <=> CDP + D-Tagatose 1,6-bisphosphate (R03237, EC 2.7.1.11). Catalysed by 6-phosphofructokinase 1: pfkA; 6-phosphofructokinase 2: pfkB.
  D-Tagatose 6-phosphate <=> D-Tagatose 1,6-bisphosphate. UTP + D-Tagatose 6-phosphate <=> UDP + D-Tagatose 1,6-bisphosphate (R03238, EC 2.7.1.11). Catalysed by 6-phosphofructokinase 1: pfkA; 6-phosphofructokinase 2: pfkB.
  D-Tagatose 6-phosphate <=> D-Tagatose 1,6-bisphosphate. ITP + D-Tagatose 6-phosphate <=> IDP + D-Tagatose 1,6-bisphosphate (R03239, EC 2.7.1.11). Catalysed by 6-phosphofructokinase 1: pfkA; 6-phosphofructokinase 2: pfkB.
  myo-Inositol 4-phosphate <=> myo-Inositol. myo-Inositol 4-phosphate + H2O <=> myo-Inositol + Orthophosphate (R01186, EC 3.1.3.25). Catalysed by myo-inositol-1(or 4)-monophosphatase: suhB.
  Glycerone <=> Glycerone phosphate. Phosphoenolpyruvate + Glycerone <=> Pyruvate + Glycerone phosphate (R01012, EC 2.7.1.121). Catalysed by phosphoenolpyruvate---glycerone phosphotransferase subunit DhaK: dhaK (CH53_1150); phosphoenolpyruvate---glycerone phosphotransferase subunit DhaL: dhaL (CH53_1149); phosphoenolpyruvate---glycerone phosphotransferase subunit DhaM: dhaM (CH53_1148).
  Glycerone <=> Glycerol. Glycerol + NAD+ <=> Glycerone + NADH + H+ (R01034, EC 1.1.1.6). Catalysed by glycerol dehydrogenase: dhaD (CH53_1151).
  Agmatine <=> N-Carbamoylputrescine. Agmatine + H2O <=> N-Carbamoylputrescine + Ammonia (R01416, EC 3.5.3.12). Catalysed by agmatine deiminase: aguA (CH53_2589).
  N-Carbamoylputrescine <=> Putrescine. N-Carbamoylputrescine + H2O <=> Putrescine + CO2 + Ammonia (R01152, EC 3.5.1.53). Catalysed by N-carbamoylputrescine amidase: aguB (CH53_2590).
  Putrescine <=> N-Acetylputrescine. Acetyl-CoA + Putrescine <=> CoA + N-Acetylputrescine (R01154, EC 2.3.1.57). Catalysed by diamine N-acetyltransferase: speG (CH53_587).
  3,4-Dihydroxymandelaldehyde <=> 3,4-Dihydroxyphenylethyleneglycol. 3,4-Dihydroxyphenylethyleneglycol + NAD+ <=> 3,4-Dihydroxymandelaldehyde + NADH + H+ (R04880, EC 1.1.1.1). Catalysed by S-(hydroxymethyl)glutathione dehydrogenase / alcohol dehydrogenase: CH53_3264; acetaldehyde dehydrogenase / alcohol dehydrogenase: CH53_3871.
  Creatinine <=> N-Methylhydantoin. Creatinine + H2O <=> N-Methylhydantoin + Ammonia (R02922, EC 3.5.4.21). Catalysed by cytosine/creatinine deaminase: CH53_1532.
  L-Glutamate 5-semialdehyde <=> L-Glutamate. L-Glutamate 5-semialdehyde + NAD+ + H2O <=> L-Glutamate + NADH + H+ (R00245, EC 1.2.1.88). Catalysed by RHH-type transcriptional regulator, proline utilization regulon repressor / proline dehydrogenase / delta 1-pyrroline-5-carboxylate dehydrogenase: CH53_3598.
  3'-Phosphoadenylyl sulfate <=> Adenylyl sulfate. 3'-Phosphoadenylyl sulfate + H2O <=> Adenylyl sulfate + Orthophosphate (R00508, EC 3.1.3.7). Catalysed by 3'(2'), 5'-bisphosphate nucleotidase: cysQ (CH53_1317).
  D-Galactose <=> D-Tagatose (R13545, EC 5.3.1.4). Catalysed by L-arabinose isomerase: araA.
  Lactose <=> alpha-D-Glucose + D-Galactose. Lactose + H2O <=> alpha-D-Glucose + D-Galactose (R01678, EC 3.2.1.23). Catalysed by beta-galactosidase: CH53_3523.
  Raffinose <=> Sucrose. Raffinose + H2O <=> D-Galactose + Sucrose (R01103, EC 3.2.1.22). Catalysed by alpha-galactosidase: melA (CH53_2990).
  Raffinose <=> Melibiose. Raffinose + H2O <=> Melibiose + D-Fructose (R02410, EC 3.2.1.26). Catalysed by beta-fructofuranosidase: CH53_1138, CH53_2526, CH53_2528.
  Melibiose <=> D-Glucose. Melibiose + H2O <=> D-Galactose + D-Glucose (R01101, EC 3.2.1.22). Catalysed by alpha-galactosidase: melA.
  Stachyose <=> D-Gal alpha 1->6D-Gal alpha 1->6D-Glucose. Stachyose + H2O <=> D-Gal alpha 1->6D-Gal alpha 1->6D-Glucose + D-Fructose (R03635, EC 3.2.1.26). Catalysed by beta-fructofuranosidase: CH53_1138, CH53_2526, CH53_2528.
  D-Gal alpha 1->6D-Gal alpha 1->6D-Glucose <=> D-Galactose. D-Gal alpha 1->6D-Gal alpha 1->6D-Glucose + H2O <=> D-Galactose + Melibiose (R05549, EC 3.2.1.22). Catalysed by alpha-galactosidase: melA.
  Raffinose <=> Stachyose. Stachyose + H2O <=> Raffinose + D-Galactose (R03634, EC 3.2.1.22). Catalysed by alpha-galactosidase: melA.
  sn-Glycerol 3-phosphate <=> Glycerone phosphate. sn-Glycerol 3-phosphate + NAD+ <=> Glycerone phosphate + NADH + H+ (R00842, EC 1.1.1.94). Catalysed by glycerol-3-phosphate dehydrogenase (NAD(P)+): CH53_1876.
  sn-Glycerol 3-phosphate <=> Glycerone phosphate. sn-Glycerol 3-phosphate + NADP+ <=> Glycerone phosphate + NADPH + H+ (R00844, EC 1.1.1.94). Catalysed by glycerol-3-phosphate dehydrogenase (NAD(P)+): CH53_1876.
  sn-Glycerol 3-phosphate <=> Glycerol. ATP + Glycerol <=> ADP + sn-Glycerol 3-phosphate (R00847, EC 2.7.1.30). Catalysed by glycerol kinase: glpK (CH53_1895), CH53_828.
  sn-Glycerol 3-phosphate <=> Glycerone phosphate. sn-Glycerol 3-phosphate + FAD <=> Glycerone phosphate + FADH2 (R00848, EC 1.1.5.3). Catalysed by glycerol-3-phosphate dehydrogenase: CH53_1575, glpA (CH53_2016); glycerol-3-phosphate dehydrogenase subunit B: glpB (CH53_2017); glycerol-3-phosphate dehydrogenase subunit C: glpC (CH53_2018).
  sn-Glycerol 3-phosphate <=> 1-Acyl-sn-glycerol 3-phosphate. Acyl phosphate + sn-Glycerol 3-phosphate <=> 1-Acyl-sn-glycerol 3-phosphate + Orthophosphate (R12241, EC 2.3.1.275). Catalysed by acyl phosphate:glycerol-3-phosphate acyltransferase: plsY (CH53_2329).
  1-Organyl-2-lyso-sn-glycero-3-phosphocholine <=> 1-Radyl-2-acyl-sn-glycero-3-phosphocholine. 1-Radyl-2-acyl-sn-glycero-3-phosphocholine + H2O <=> 1-Organyl-2-lyso-sn-glycero-3-phosphocholine + Carboxylate (R07387, EC 3.1.1.4). Catalysed by phospholipase A1/A2: pldA.
  1,2-Diacyl-sn-glycerol <=> Phosphatidate. ATP + 1,2-Diacyl-sn-glycerol <=> ADP + Phosphatidate (R02240, EC 2.7.1.107). Catalysed by diacylglycerol kinase (ATP): dgkA (CH53_2150).
  N-Acetyl-D-glucosamine 6-phosphate <=> D-Glucosamine 6-phosphate. N-Acetyl-D-glucosamine 6-phosphate + H2O <=> D-Glucosamine 6-phosphate + Acetate (R02059, EC 3.5.1.25). Catalysed by N-acetylglucosamine-6-phosphate deacetylase: nagA (CH53_3096).
  N-Acetyl-D-glucosamine 6-phosphate <=> N-Acetyl-D-mannosamine 6-phosphate (R02087, EC 5.1.3.9). Catalysed by N-acylglucosamine-6-phosphate 2-epimerase: CH53_2498.
  N-Acetyl-D-glucosamine 6-phosphate <=> N-Acetylmuramic acid 6-phosphate. (R)-Lactate + N-Acetyl-D-glucosamine 6-phosphate <=> N-Acetylmuramic acid 6-phosphate + H2O (R08555, EC 4.2.1.126). Catalysed by N-acetylmuramic acid 6-phosphate etherase: murQ (CH53_1386), murQ (CH53_673).
  3-(Methylthio)propanoate <=> 1,2-Dihydroxy-5-(methylthio)pent-1-en-3-one. 1,2-Dihydroxy-5-(methylthio)pent-1-en-3-one + Oxygen <=> 3-(Methylthio)propanoate + Formate + CO (R07363, EC 1.13.11.53). Catalysed by 1,2-dihydroxy-3-keto-5-methylthiopentene dioxygenase: mtnD.
  Ethylene glycol <=> Glycolaldehyde. Ethylene glycol + NAD+ <=> Glycolaldehyde + NADH + H+ (R01781, EC 1.1.1.77). Catalysed by lactaldehyde reductase: fucO (CH53_840).
  Phytic acid <=> Inositol 1,2,3,5,6-pentakisphosphate. Phytic acid + H2O <=> Inositol 1,2,3,5,6-pentakisphosphate + Orthophosphate (R03372, EC 3.1.3.26). Catalysed by 4-phytase / acid phosphatase: appA.
  Lactosylceramide <=> Globotriaosylceramide. H2O + Globotriaosylceramide <=> D-Galactose + Lactosylceramide (R05961, EC 3.2.1.22). Catalysed by alpha-galactosidase: melA.
  Globotriaosylceramide <=> Globoside. H2O + Globoside <=> N-Acetyl-D-galactosamine + Globotriaosylceramide (R05963, EC 3.2.1.52). Catalysed by hexosaminidase: chb.
  GM3 <=> GM2. GM2 + H2O <=> GM3 + N-Acetyl-D-galactosamine (R06004, EC 3.2.1.52). Catalysed by hexosaminidase: chb.
  Pectate <=> 4-(4-Deoxy-alpha-D-gluc-4-enuronosyl)-D-galacturonate. Pectate <=> 4-(4-Deoxy-alpha-D-gluc-4-enuronosyl)-D-galacturonate + Pectate (R02361, EC 4.2.2.2, 4.2.2.9). Catalysed by pectate lyase: pelY (CH53_1625); pectate disaccharide-lyase: CH53_4262.
  4-(4-Deoxy-alpha-D-gluc-4-enuronosyl)-D-galacturonate <=> 5-Dehydro-4-deoxy-D-glucuronate. 4-(4-Deoxy-alpha-D-gluc-4-enuronosyl)-D-galacturonate <=> 2 5-Dehydro-4-deoxy-D-glucuronate (R04382, EC 4.2.2.6). Catalysed by oligogalacturonide lyase: ogl (CH53_4272).
  5-Dehydro-4-deoxy-D-glucuronate <=> (4S)-4,6-Dihydroxy-2,5-dioxohexanoate (R04383, EC 5.3.1.17). Catalysed by 4-deoxy-L-threo-5-hexosulose-uronate ketol-isomerase: kduI (CH53_4260).
  Digalacturonate <=> 4-Deoxy-L-threo-hex-4-enopyranuronate. Digalacturonate <=> 4-Deoxy-L-threo-hex-4-enopyranuronate + D-Galacturonate (R13198, EC 4.2.2.6). Catalysed by oligogalacturonide lyase: ogl.
  4-Deoxy-L-threo-hex-4-enopyranuronate <=> 5-Dehydro-4-deoxy-D-glucuronate (R13196, EC 4.2.99.25). Catalysed by unsaturated pyranuronate lyase: CH53_4259.
  Ethanolamine <=> Acetaldehyde. Ethanolamine <=> Acetaldehyde + Ammonia (R00749, EC 4.3.1.7). Catalysed by ethanolamine ammonia-lyase large subunit: CH53_2420, eutB (CH53_2518); ethanolamine ammonia-lyase small subunit: CH53_2421, eutC (CH53_2519); ethanolamine utilization protein EutA: CH53_2517.
  CDP-diacylglycerol <=> Phosphatidylglycerophosphate. CDP-diacylglycerol + sn-Glycerol 3-phosphate <=> CMP + Phosphatidylglycerophosphate (R01801, EC 2.7.8.5). Catalysed by CDP-diacylglycerol---glycerol-3-phosphate 3-phosphatidyltransferase: pgsA (CH53_3622).
  Phosphatidylglycerophosphate <=> Phosphatidylglycerol. Phosphatidylglycerophosphate + H2O <=> Phosphatidylglycerol + Orthophosphate (R02029, EC 3.1.3.27). Catalysed by phosphatidylglycerophosphatase A: pgpA (CH53_2842); phosphatidylglycerophosphatase B: CH53_3913.
  Cardiolipin <=> Phosphatidylglycerol. 2 Phosphatidylglycerol <=> Cardiolipin + Glycerol (R07390, EC 2.7.8.-). Catalysed by cardiolipin synthase A/B: cls (CH53_3881).
  D-Glucose 6-phosphate <=> D-Glucose. ATP + D-Glucose <=> ADP + D-Glucose 6-phosphate (R00299, EC 2.7.1.2). Catalysed by glucokinase: glk.
  D-Glucose 6-phosphate <=> D-Fructose 6-phosphate (R00771, EC 5.3.1.9). Catalysed by glucose-6-phosphate isomerase: pgi.
  Lactosylceramide <=> Glucosylceramide. Lactosylceramide + H2O <=> Glucosylceramide + D-Galactose (R03355, EC 3.2.1.23). Catalysed by beta-galactosidase: CH53_3523.
  Lactosylceramide sulfate <=> Gangliotriaosylceramide-II3 sulfate. Gangliotriaosylceramide-II3 sulfate + H2O <=> Lactosylceramide sulfate + N-Acetyl-D-galactosamine (R12963, EC 3.2.1.52). Catalysed by hexosaminidase: chb.
  Glutathione <=> Cys-Gly. Glutathione + H2O <=> Cys-Gly + L-Glutamate (R00494, EC 3.4.19.13). Catalysed by gamma-glutamyltranspeptidase / glutathione hydrolase: ggt (CH53_2828).
  Cys-Gly <=> Glycine + L-Cysteine. Cys-Gly + H2O <=> L-Cysteine + Glycine (R00899, EC 3.4.11.1, 3.4.11.2, 3.4.11.23, 3.4.13.-). Catalysed by leucyl aminopeptidase: pepA (CH53_1237); aminopeptidase N: pepN (CH53_129); dipeptidase D: pepD (CH53_2799); PepB aminopeptidase: CH53_639.
  Glutathione <=> (5-L-Glutamyl)-L-amino acid. Glutathione + L-Amino acid <=> Cys-Gly + (5-L-Glutamyl)-L-amino acid (R01262, EC 2.3.2.2). Catalysed by gamma-glutamyltranspeptidase / glutathione hydrolase: ggt.
  Glutathione <=> R-S-Glutathione. RX + Glutathione <=> Halide + R-S-Glutathione (R03522, EC 2.5.1.18). Catalysed by glutathione S-transferase: CH53_2165, CH53_225, gstB (CH53_4077), CH53_4290.
  R-S-Glutathione <=> R-S-Cysteinylglycine. R-S-Glutathione + H2O <=> R-S-Cysteinylglycine + L-Glutamate (R03916, EC 2.3.2.2). Catalysed by gamma-glutamyltranspeptidase / glutathione hydrolase: ggt.
  R-S-Cysteinylglycine <=> S-Substituted L-cysteine. R-S-Cysteinylglycine + H2O <=> S-Substituted L-cysteine + Glycine (R04951, EC 3.4.11.1, 3.4.11.2, 3.4.11.23, 3.4.13.-). Catalysed by leucyl aminopeptidase: pepA; aminopeptidase N: pepN; dipeptidase D: pepD; PepB aminopeptidase: CH53_639.
  Glutathione disulfide <=> Glutathione. 2 Glutathione + NADP+ <=> Glutathione disulfide + NADPH + H+ (R00115, EC 1.8.1.7). Catalysed by glutathione reductase (NADPH): gor (CH53_1613).
  Glutathione disulfide <=> Glutathione. Hydrogen peroxide + 2 Glutathione <=> Glutathione disulfide + 2 H2O (R00274, EC 1.11.1.9). Catalysed by glutathione peroxidase: CH53_4137.
  Glutathione disulfide <=> Glutathione. 2 Glutathione + ROOH <=> Glutathione disulfide + H2O + ROH (R12578, EC 1.11.1.27). Catalysed by glutathione-dependent peroxiredoxin: CH53_1927.
  Tetrathionate <=> Thiosulfate. Tetrathionate + 2 e- <=> 2 Thiosulfate (R10150). Catalysed by tetrathionate reductase subunit A: CH53_25; tetrathionate reductase subunit B: CH53_27; tetrathionate reductase subunit C: CH53_26.
  L-Fucose <=> L-Fuculose (R03163, EC 5.3.1.25, 5.3.1.3). Catalysed by L-fucose/D-arabinose isomerase: fucI (CH53_843).
  L-Fuculose <=> L-Fuculose 1-phosphate. ATP + L-Fuculose <=> ADP + L-Fuculose 1-phosphate (R03241, EC 2.7.1.51). Catalysed by L-fuculokinase: fucK (CH53_844).
  L-Fuculose 1-phosphate <=> Glycerone phosphate. L-Fuculose 1-phosphate <=> Glycerone phosphate + (S)-Lactaldehyde (R02262, EC 4.1.2.17). Catalysed by L-fuculose-phosphate aldolase: fucA.
  Peptide <=> L-Proline. Peptide + H2O <=> L-Proline + Peptide (R00135, EC 3.4.11.5). Catalysed by proline iminopeptidase: pip (CH53_4339).
  4-Hydroxy-2-oxoglutarate <=> Glyoxylate. 4-Hydroxy-2-oxoglutarate <=> Pyruvate + Glyoxylate (R00470, EC 4.1.3.42). Catalysed by 2-dehydro-3-deoxyphosphogluconate aldolase / (4S)-4-hydroxy-2-oxoglutarate aldolase: eda.
  L-Asparagine <=> L-Aspartate. ATP + L-Aspartate + Ammonia <=> AMP + Diphosphate + L-Asparagine (R00483, EC 6.3.1.1). Catalysed by aspartate--ammonia ligase: asnA (CH53_1781).
  L-Asparagine <=> L-Aspartate. L-Asparagine + H2O <=> L-Aspartate + Ammonia (R00485, EC 3.5.1.1). Catalysed by L-asparaginase: ansB (CH53_158), ansA (CH53_3851).
  L-Asparagine <=> L-Aspartate. ATP + L-Aspartate + L-Glutamine + H2O <=> AMP + Diphosphate + L-Asparagine + L-Glutamate (R00578, EC 6.3.5.4). Catalysed by asparagine synthase (glutamine-hydrolysing): asnB (CH53_3092).
  ITP <=> IDP. ITP + H2O <=> IDP + Orthophosphate (R00719, EC 3.6.1.73). Catalysed by inosine/xanthosine triphosphatase: CH53_1092.
  ITP <=> IMP. ITP + H2O <=> IMP + Diphosphate (R00720, EC 3.6.1.66). Catalysed by XTP/dITP diphosphohydrolase: rdgB; nucleoside triphosphate diphosphatase: mazG.
  ITP <=> IDP. ATP + IDP <=> ADP + ITP (R00722, EC 2.7.4.6). Catalysed by nucleoside-diphosphate kinase: ndk.
  Ethanol <=> Acetaldehyde. Ethanol + NADP+ <=> Acetaldehyde + NADPH + H+ (R00746, EC 1.1.1.2). Catalysed by alcohol dehydrogenase (NADP+): CH53_2284.
  Ethanol <=> Acetaldehyde. Ethanol + NAD+ <=> Acetaldehyde + NADH + H+ (R00754, EC 1.1.1.1). Catalysed by S-(hydroxymethyl)glutathione dehydrogenase / alcohol dehydrogenase: CH53_3264; alcohol dehydrogenase: eutG (CH53_2515); acetaldehyde dehydrogenase / alcohol dehydrogenase: CH53_3871.
  Maltose 6'-phosphate <=> D-Glucose 6-phosphate. H2O + Maltose 6'-phosphate <=> D-Glucose + D-Glucose 6-phosphate (R00838, EC 3.2.1.122). Catalysed by maltose-6'-phosphate glucosidase: aglB.
  D-Ribose <=> D-Ribose 5-phosphate. ATP + D-Ribose <=> ADP + D-Ribose 5-phosphate (R01051, EC 2.7.1.15). Catalysed by ribokinase: rbsK (CH53_1790), rbsK (CH53_4015).
  ADP-ribose <=> D-Ribose 5-phosphate. ADP-ribose + H2O <=> AMP + D-Ribose 5-phosphate (R01054, EC 3.6.1.13, 3.6.1.-). Catalysed by ADP-ribose diphosphatase: nudF (CH53_2344); ADP compounds hydrolase: nudE (CH53_1550).
  Butanal <=> Butanoyl-CoA. Butanal + CoA + NAD+ <=> Butanoyl-CoA + NADH + H+ (R01172, EC 1.2.1.10). Catalysed by acetaldehyde dehydrogenase / alcohol dehydrogenase: CH53_3871.
  O-Acetyl-L-homoserine <=> L-Homocysteine. O-Acetyl-L-homoserine + Hydrogen sulfide <=> L-Homocysteine + Acetate (R01287, EC 2.5.1.49). Catalysed by O-acetylhomoserine (thiol)-lyase: CH53_4389.
  2-Oxosuccinamate <=> Oxaloacetate. 2-Oxosuccinamate + H2O <=> Oxaloacetate + Ammonia (R00348, EC 3.5.1.3). Catalysed by omega-amidase: CH53_2773.
  5-Methylcytosine <=> Thymine. 5-Methylcytosine + H2O <=> Thymine + Ammonia (R01411, EC 3.5.4.1). Catalysed by cytosine/creatinine deaminase: CH53_1532.
  D-Xylose <=> D-Xylulose (R01432, EC 5.3.1.5). Catalysed by xylose isomerase: xylA.
  Cob(I)alamin <=> Cobamide coenzyme. ATP + Cob(I)alamin <=> Triphosphate + Cobamide coenzyme (R01492, EC 2.5.1.154, 2.5.1.17). Catalysed by ethanolamine utilization cobalamin adenosyltransferase: CH53_2509; cob(I)alamin adenosyltransferase: cobO.
  Deoxycytidine <=> dCMP. dCMP + H2O <=> Deoxycytidine + Orthophosphate (R01664, EC 3.1.3.5, 3.1.3.89, 3.1.3.-). Catalysed by 5'-nucleotidase: CH53_3094; 5'/3'-nucleotidase: surE; 5'-nucleotidase: CH53_3631; 5'-deoxynucleotidase: CH53_386; pyrimidine 5'-nucleotidase: CH53_4009; 5'-nucleotidase / UDP-sugar diphosphatase: ushA.
  Butanoic acid <=> Butanoyl-CoA. Butanoyl-CoA + Acetate <=> Butanoic acid + Acetyl-CoA (R01179, EC 2.8.3.8). Catalysed by acetate CoA/acetoacetate CoA-transferase alpha subunit: atoD; acetate CoA/acetoacetate CoA-transferase beta subunit: atoA.
  Pyridoxal <=> Pyridoxine. Pyridoxine + NADP+ <=> Pyridoxal + NADPH + H+ (R01708, EC 1.1.1.65). Catalysed by pyridoxine 4-dehydrogenase: CH53_2355.
  Pyridoxal <=> Pyridoxamine. Pyridoxamine + H2O + Oxygen <=> Pyridoxal + Ammonia + Hydrogen peroxide (R01710, EC 1.4.3.5). Catalysed by pyridoxamine 5'-phosphate oxidase: pdxH.
  Pyridoxal <=> Pyridoxine. Pyridoxine + Oxygen <=> Pyridoxal + Hydrogen peroxide (R01711, EC 1.4.3.5). Catalysed by pyridoxamine 5'-phosphate oxidase: pdxH.
  (R)-S-Lactoylglutathione <=> (R)-Lactate. (R)-S-Lactoylglutathione + H2O <=> Glutathione + (R)-Lactate (R01736, EC 3.1.2.6). Catalysed by hydroxyacylglutathione hydrolase: CH53_135, gloB (CH53_766).
  2-Keto-D-gluconic acid <=> D-Gluconic acid. D-Gluconic acid + NADP+ <=> 2-Keto-D-gluconic acid + NADPH + H+ (R01739, EC 1.1.1.215). Catalysed by glyoxylate/hydroxypyruvate/2-ketogluconate reductase: ghrB.
  O-Acetyl-L-homoserine <=> L-Homoserine. Acetyl-CoA + L-Homoserine <=> CoA + O-Acetyl-L-homoserine (R01776, EC 2.3.1.31). Catalysed by homoserine O-succinyltransferase/O-acetyltransferase: metA.
  O-Acetyl-L-homoserine <=> L-Homocysteine. O-Acetyl-L-homoserine + Thiosulfate + Thioredoxin + H+ <=> L-Homocysteine + Sulfite + Thioredoxin disulfide + Acetate (R02026). Catalysed by cystathionine gamma-synthase: metB; O-acetylhomoserine (thiol)-lyase: CH53_4389.
  Mannitol <=> D-Mannitol 1-phosphate. D-Mannitol 1-phosphate + H2O <=> Mannitol + Orthophosphate (R02167, EC 3.1.3.22). Catalysed by mannitol-1-/sugar-/sorbitol-6-phosphatase: CH53_388; mannitol-1-/sugar-/sorbitol-6-/2-deoxyglucose-6-phosphatase: yniC (CH53_4258).
  D-Mannitol 1-phosphate <=> D-Fructose 6-phosphate. D-Mannitol 1-phosphate + NAD+ <=> D-Fructose 6-phosphate + NADH + H+ (R00758, EC 1.1.1.17). Catalysed by mannitol-1-phosphate 5-dehydrogenase: mtlD (CH53_1692).
  Propane-1,2-diol <=> (S)-Lactaldehyde. Propane-1,2-diol + NAD+ <=> (S)-Lactaldehyde + NADH + H+ (R02257, EC 1.1.1.77). Catalysed by lactaldehyde reductase: fucO.
  (S)-Lactaldehyde <=> Methylglyoxal. (S)-Lactaldehyde + NAD+ <=> Methylglyoxal + NADH + H+ (R10715, EC 1.1.1.6). Catalysed by glycerol dehydrogenase: dhaD.
  Arachidonate <=> Phosphatidylcholine. Phosphatidylcholine + H2O <=> 1-Acyl-sn-glycero-3-phosphocholine + Arachidonate (R01317, EC 3.1.1.4). Catalysed by phospholipase A1/A2: pldA.
  Nicotinamide-beta-riboside <=> Nicotinamide. Nicotinamide-beta-riboside + Orthophosphate <=> Nicotinamide + alpha-D-Ribose 1-phosphate (R02294, EC 2.4.2.1). Catalysed by purine-nucleoside phosphorylase: xapA; purine-nucleoside phosphorylase: deoD.
  Nicotinamide-beta-riboside <=> Nicotinamide D-ribonucleotide. Nicotinamide D-ribonucleotide + H2O <=> Nicotinamide-beta-riboside + Orthophosphate (R02323, EC 3.1.3.5). Catalysed by 5'-nucleotidase: CH53_3094; 5'/3'-nucleotidase: surE; 5'-nucleotidase / UDP-sugar diphosphatase: ushA.
  Nicotinamide D-ribonucleotide <=> NAD+. NAD+ + H2O <=> AMP + Nicotinamide D-ribonucleotide (R00103, EC 3.6.1.22, 3.6.1.9). Catalysed by NAD+ diphosphatase: CH53_2104; nucleoside triphosphate diphosphatase: mazG.
  Nicotinamide D-ribonucleotide <=> NAD+. ATP + Nicotinamide D-ribonucleotide <=> Diphosphate + NAD+ (R00137, EC 2.7.7.1, 2.7.7.18). Catalysed by nicotinate-nucleotide adenylyltransferase: nadD; HTH-type transcriptional regulator, transcriptional repressor of NAD biosynthesis genes: nadR.
  Nicotinamide D-ribonucleotide <=> Nicotinate D-ribonucleotide. Nicotinamide D-ribonucleotide + H2O <=> Nicotinate D-ribonucleotide + Ammonia (R02322, EC 3.5.1.42). Catalysed by nicotinamide-nucleotide amidase: ygaD (CH53_824).
  Nicotinamide-beta-riboside <=> Nicotinamide D-ribonucleotide. ATP + Nicotinamide-beta-riboside <=> ADP + Nicotinamide D-ribonucleotide (R02324, EC 2.7.1.22). Catalysed by HTH-type transcriptional regulator, transcriptional repressor of NAD biosynthesis genes: nadR.
  Propane-1,2-diol <=> Propanal. Propane-1,2-diol <=> Propanal + H2O (R02376, EC 4.2.1.28). Catalysed by propanediol dehydratase large subunit: pduC (CH53_3367); propanediol dehydratase medium subunit: pduD (CH53_3366); propanediol dehydratase small subunit: pduE (CH53_3365).
  Propane-1-ol <=> Propanal. Propane-1-ol + NAD+ <=> Propanal + NADH + H+ (R02377, EC 1.1.1.202). Catalysed by 1-propanol dehydrogenase: CH53_3355.
  L-Rhamnose <=> L-Rhamnulose (R02437, EC 5.3.1.14). Catalysed by L-rhamnose isomerase: rhaA (CH53_1104).
  L-Rhamnulose <=> L-Rhamnulose 1-phosphate. ATP + L-Rhamnulose <=> ADP + L-Rhamnulose 1-phosphate (R03014, EC 2.7.1.5). Catalysed by rhamnulokinase: rhaB.
